Elusimicrobium minutum Pei191 SEED model (ModelSEED/ProjectNotebooks): Glutamine, Glutamate, Aspartate and Asparagine Biosynthesis
Organism: Elusimicrobium minutum Pei191
4 reactions and 4 genes.

- NADP + 2 L-Glutamate <-> NADPH + 2-Oxoglutarate + L-Glutamine + H+ in the cytosol. L-Glutamate:NADP+ oxidoreductase (transaminating) (EC 1.4.1.13), encoded by peg.174.
- 2-Oxoglutarate + L-Aspartate <-> L-Glutamate + Oxaloacetate in the cytosol. L-Aspartate:2-oxoglutarate aminotransferase (EC 2.6.1.1), encoded by peg.433.
- ATP + NH3 + L-Glutamate -> ADP + Phosphate + L-Glutamine + H+ in the cytosol. L-Glutamate:ammonia ligase (ADP-forming) (EC 6.3.1.2), encoded by peg.805.
- L-Glutamate <-> D-Glutamate in the cytosol. L-Glutamate racemase (EC 5.1.1.3), encoded by peg.284.

Genes: peg.174, peg.805, peg.284, peg.433